Lysine metabolism in Escherichia coli SCI 07
Subsystem of AGORA2 Escherichia coli SCI 07, a genome-scale metabolic model of Escherichia coli SCI 07, version 2.01. It holds 15 reactions and 13 genes.

1. 4-hydroxy-tetrahydrodipicolinate synthase (4HTHDS)
   L-Aspartate 4-semialdehyde + Pyruvate <=> 4-hydroxy-tetrahydrodipicolinate + H2O + H+  (cytosol)
   Genes: 1144302.3.2445.peg or 1144302.3.661.peg

2. 4-hydroxy-tetrahydrodipicolinate reductase (4HTHDR)
   4-hydroxy-tetrahydrodipicolinate + H+ + NADH <=> H2O + NAD+ + 2,3,4,5-Tetrahydrodipicolinate  (cytosol)
   Genes: 1144302.3.66.peg

3. tetrahydrodipicolinate succinylase (THDPS), EC 2.3.1.117
   H2O + Succinyl-CoA + 2,3,4,5-Tetrahydrodipicolinate => CoA + N-Succinyl-2-L-amino-6-oxoheptanedioate  (cytosol)
   Genes: 1144302.3.208.peg

4. succinyldiaminopimelate transaminase (SDPTA), EC 2.6.1.17
   2-Oxoglutarate + N-Succinyl-LL-2,6-diaminoheptanedioate <=> L-glutamate + N-Succinyl-2-L-amino-6-oxoheptanedioate  (cytosol)
   Genes: 1144302.3.3380_8.peg

5. 5-aminopentanoate:2-oxoglutarate aminotransferase (APTNAT), EC 2.6.1.48
   5-Aminopentanoate + 2-Oxoglutarate <=> L-glutamate + 5-Oxopentanoate  (cytosol)

6. glutarate-semialdehyde:NAD+ oxidoreductase (OXPTNDH), EC 1.2.1.20
   H2O + NAD+ + 5-Oxopentanoate <=> Glutarate + 2 H+ + NADH  (cytosol)

7. glutaryl-CoA synthetase (GLCOAS), EC 6.2.1.6
   ATP + CoA + Glutarate => ADP + glutaryl-CoA(5-) + phosphate  (cytosol)

8. N-acetyl-L,L-diaminopimelate deacetylase (DAPDA), EC 3.5.1.47
   H2O + N6-Acetyl-LL-2,6-diaminoheptanedioate <=> LL-2,6-Diaminoheptanedioate + Acetate  (cytosol)
   Genes: 1144302.3.3848_17.peg

9. diaminopimelate epimerase (DAPE), EC 5.1.1.7
   LL-2,6-Diaminoheptanedioate <=> meso-2,6-Diaminoheptanedioate  (cytosol)
   Genes: OQA_RS04680

10. diaminopimelate decarboxylase (DAPDC), EC 4.1.1.20
   meso-2,6-Diaminoheptanedioate + H+ => CO2 + L-lysine  (cytosol)
   Genes: 1144302.3.2144_21.peg or 1144302.3.3863_22.peg

11. Lysine 2,3-aminomutase (EC 5.4.3.2) (LYSAM)
   L-lysine <=> (3S)-3,6-Diaminohexanoate  (cytosol)
   Genes: OQA_RS02810

12. lysine decarboxylase (LYSDC), EC 4.1.1.18
   H+ + L-lysine => 1,5-Diaminopentane + CO2  (cytosol)
   Genes: OQA_RS02890 or OQA_RS22075

13. Cadaverine aminotranferase (DAPAT)
   1,5-Diaminopentane + 2-Oxoglutarate => L-glutamate + H2O + H+ + Piperideine  (cytosol)

14. Piperideine dehydrogenase (PPRDNDH), EC 1.5.1
   2 H2O + NAD+ + Piperideine => 5-Aminopentanoate + H+ + NADH  (cytosol)

15. succinyl-diaminopimelate desuccinylase (SDPDS), EC 3.5.1.18
   H2O + N-Succinyl-LL-2,6-diaminoheptanedioate => LL-2,6-Diaminoheptanedioate + Succinate  (cytosol)
   Genes: 1144302.3.2438.peg

Genes: 1144302.3.66.peg, 1144302.3.2445.peg, 1144302.3.661.peg, 1144302.3.3848_17.peg, 1144302.3.2144_21.peg, 1144302.3.3863_22.peg, OQA_RS04680, OQA_RS02810, OQA_RS02890, OQA_RS22075, 1144302.3.2438.peg, 1144302.3.3380_8.peg, 1144302.3.208.peg